AMINOSUGAR METABOLISM in an organism or community that the file does not name
Subsystem of reduced_model_S38 (LewisLabUCSD/iCHO3K), a genome-scale metabolic model of an organism or community that the file does not name. It holds 25 reactions and 26 genes.

reaction | equation | compartment | EC | gene rule | PMID
r1375: Transport reaction | chitobiose [extracellular space] → chitobiose [lysosome] | several | - | - | -
r0013: beta-N-acetylhexosaminidase | chitobiose + h2o → 2 n-acetyl-d-glucosamine | lysosome | 3.2.1.52 | (Hexa and LOC100756663) or (Hexa and LOC100766960) or (Hexa and LOC100756951) | -
ACGALK: N-acetylgalactosamine kinase | atp c10h12n5o13p3 + n-acetyl-d-galactosamine → H+ + adp c10h12n5o10p2 + n-acetyl-d-galactosamine 1-phosphate | cytosol | 2.7.1.157, 2.7.1.162 | Galk2 | -
UAGALDP: UDP-N-acetylgalactosamine diphosphorylase | H+ + Uridine 5'-triphosphate + n-acetyl-d-galactosamine 1-phosphate → diphosphate + udp-n-acetyl-d-galactosamine | cytosol | 2.7.7.83 | Uap1 or Uap1l1 | -
UAG4E: UDP-N-acetylglucosamine 4-epimerase | udp-n-acetyl-d-glucosamine ⇌ udp-n-acetyl-d-galactosamine | cytosol | 5.1.3.2, 5.1.3.7 | Gale or LOC100759306 | -
ACGALK2: N-acetylgalactosamine kinase (ITP) | itp c10h11n4o14p3 + n-acetyl-d-galactosamine → H+ + idp c10h11n4o11p2 + n-acetyl-d-galactosamine 1-phosphate | cytosol | - | Galk2 | -
ACGAMK: N-acetylglucosamine kinase | atp c10h12n5o13p3 + n-acetyl-d-glucosamine → H+ + adp c10h12n5o10p2 + n-acetyl-d-glucosamine 6-phosphate | cytosol | 2.7.1.59 | Nagk | -
ACGAMPM: phosphoacetylglucosamine mutase | n-acetyl-d-glucosamine 6-phosphate ⇌ n-acetyl-d-glucosamine 1-phosphate | cytosol | 5.4.2.3 | Pgm3 | -
UAGDP: UDP-N-acetylglucosamine diphosphorylase | H+ + Uridine 5'-triphosphate + n-acetyl-d-glucosamine 1-phosphate → diphosphate + udp-n-acetyl-d-glucosamine | cytosol | 2.7.7.23 | Uap1 or Uap1l1 | -
UAG2EMAi: UDP-N-acetyl-D-glucosamine 2-epimerase (Hydrolysis) | h2o + udp-n-acetyl-d-glucosamine → H+ + udp c9h11n2o12p2 + n-acetyl-d-mannosamine | cytosol | - | Gne | -
AMANK: N-acetyl-D-mannosamine kinase | atp c10h12n5o13p3 + n-acetyl-d-mannosamine → H+ + adp c10h12n5o10p2 + n-acetyl-d-mannosamine 6-phosphate | cytosol | 2.7.1.60 | Gne or Nagk | -
ACNAM9PL: N-Acetylneuraminate 9-phosphate pyruvate-lyase (pyruvate-phosphorylating) | h2o + phosphoenolpyruvate + n-acetyl-d-mannosamine 6-phosphate → phosphate + n-acetylneuraminate 9-phosphate | cytosol | 2.5.1.57 | Nans | -
ACNAMPH: N-Acetylneuraminate 9-phosphate phosphohydrolase | h2o + n-acetylneuraminate 9-phosphate → phosphate + n-acetylneuraminate | cytosol | 3.1.3.29 | Nanp | -
CMPSAS: CMP sialic acid synthase | ctp c9h12n3o14p3 + n-acetylneuraminate → diphosphate + cmp-n-acetylneuraminate | cytosol | - | Cmas | -
AGDC: N-acetylglucosamine-6-phosphate deacetylase | h2o + n-acetyl-d-glucosamine 6-phosphate → acetate + d-glucosamine 6-phosphate | cytosol | 3.5.1.25 | Amdhd2 | -
ACGAM6PSi: N-acetylglucosamine-6-phosphate synthase | acetyl-coa + d-glucosamine 6-phosphate → H+ + CoA + n-acetyl-d-glucosamine 6-phosphate | cytosol | - | Gnpnat1 | -
G6PDA: glucosamine-6-phosphate deaminase | h2o + d-glucosamine 6-phosphate → ammonium + d-fructose 6-phosphate | cytosol | 3.5.99.6 | Gnpda2 or Gnpda1 | -
ACNAM9PL2: N-Acetylneuraminate 9-phosphate pyruvate-lyase (pyruvate-phosphorylating) | h2o + phosphoenolpyruvate + d-mannose 6-phosphate → phosphate + 2-keto-3-deoxy-d-glycero-d-galactononic acid 9-phosphate | cytosol | - | Nans | -
KDNH: 2-keto-3deoxy-D-glycero-D-galactononic acid phosphohydrolase | h2o + 2-keto-3-deoxy-d-glycero-d-galactononic acid 9-phosphate → phosphate + 2-keto-3-deoxy-d-glycero-d-galactononic acid | cytosol | - | - | -
CMPSASn: CMP sialic acid synthase, nuclear | n-acetylneuraminate + ctp c9h12n3o14p3 → diphosphate + cmp-n-acetylneuraminate | nucleus | 2.7.7.43 | Cmas | -
HEX10: hexokinase (D-glucosamine:ATP) | atp c10h12n5o13p3 + d-glucosamine → H+ + adp c10h12n5o10p2 + d-glucosamine 6-phosphate | cytosol | 2.7.1.1, 2.7.1.8 | Gck or Hk1 or Hk2 or Hk3 or Hkdc1 | -
HMR_4124: UDP-D-Glucuronate Carboxy-Lyase (UDP-D-Xylose-Forming) | H+ + udp-d-glucuronate → co2 + udp-d-xylose | endoplasmic reticulum | - | Uxs1 | -
r0363: Glycolysis / Glyconeogenesis EC:2.7.1.1 | itp c10h11n4o14p3 + d-glucosamine → H+ + idp c10h11n4o11p2 + d-glucosamine 6-phosphate | cytosol | 2.7.1.1 | Hk1 or Hk2 or Hk3 | -
r0364: Glycolysis / Glyconeogenesis EC:2.7.1.1 | datp c10h12n5o12p3 + d-glucosamine → H+ + dadp c10h12n5o9p2 + d-glucosamine 6-phosphate | cytosol | 2.7.1.1 | Hk1 or Hk2 or Hk3 | -
r0782: GDP-L-fucose:NADP+ 4-oxidoreductase (3,5-epimerizing) Fructose and mannose metabolism EC:1.1.1.271 | H+ + NADH + gdp-4-dehydro-6-deoxy-d-mannose → NAD+ + gdp-l-fucose | cytosol | 1.1.1.271 | Gfus | -